One subsystem of AGORA2 Cutibacterium acnes HL001PA1, a genome-scale metabolic model of Cutibacterium acnes HL001PA1, version 2.01: 30 reactions and 24 genes.

- dihydrolipoamide + Isovaleryl-CoA <-> S-(2-Methylbutanoyl)-dihydrolipoamide + CoA in the cytosol. 3-methylbutanoyl-CoA:enzyme N6-(dihydrolipoyl)lysine (EC 2.3.1.168), encoded by HMPREF9603_RS10230 or HMPREF9603_RS04040.
- 2-methylbutanoyl-CoA(4-) + dihydrolipoamide <-> S-(2-Methylbutanoyl)-dihydrolipoamide + CoA in the cytosol. (S)-2-methylbutanoyl-CoA:enzyme N6-(dihydrolipoyl)lysine S-(2-methylbutanoyl)transferase (EC 2.3.1.168), encoded by HMPREF9603_RS04040 or HMPREF9603_RS10230.
- L-leucine <-> (3R)-beta-Leucine in the cytosol. (2S)-alpha-Leucine 2,3-aminomutase, encoded by WP_002531942.1 or HMPREF9603_RS04850 or WP_002513819.1 or HMPREF9603_RS08555.
- dihydrolipoamide + isobutyryl-CoA(4-) <-> S-(2-Methylpropanoyl)-dihydrolipoamide + CoA in the cytosol. 2-methylpropanoyl-coa[c]:enzyme N6-(dihydrolipoyl)lysine (EC 2.3.1.168), encoded by HMPREF9603_RS04040 or HMPREF9603_RS10230.
- 2-Oxoglutarate + L-isoleucine <-> 3-methyl-2-oxopentanoate + L-glutamate in the cytosol. Isoleucine Transaminase (EC 2.6.1.42), encoded by 765105.8.806_18.peg.
- 3-methyl-2-oxopentanoate + CoA + NAD+ -> 2-methylbutanoyl-CoA(4-) + CO2 + NADH in the cytosol. 2-oxoisovalerate dehydrogenase (acylating; 3-methyl-2-oxopentanoate) (EC 1.2.1.25), no gene assigned.
- 2-Oxoglutarate + L-leucine <-> 4-methyl-2-oxopentanoate + L-glutamate in the cytosol. Leucine Transaminase (EC 2.6.1.42, 2.6.1.6, 2.6.1.67), encoded by 765105.8.806_18.peg.
- 2-Oxoglutarate + L-valine <-> 3-methyl-2-oxobutanoate + L-glutamate in the cytosol. Valine Transaminase (EC 2.6.1.42, 2.6.1.6), encoded by 765105.8.806_18.peg.
- 3-Carboxy-3-hydroxy-4-methylpentanoate + CoA + H+ <-> 3-methyl-2-oxobutanoate + Acetyl-CoA + H2O in the cytosol. 3-methyl-2-oxobutanoate synthase (EC 2.3.3.13, 4.1.3.12), encoded by 765105.8.1270.peg.
- D-erythro-3-Methylmalate + NAD+ -> 2-Oxobutanoate + CO2 + NADH in the cytosol. (2R,3S)-3-methylmalate:NAD+ oxidoreductase, encoded by 765105.8.805.peg.
- 2-Oxobutanoate + Hydroxy ethyl Thiamin diphosphate <-> (S)-2-Aceto-2-hydroxybutanoate + Thiamine diphosphate in the cytosol. (S)-2-Aceto-2-hydroxybutanoate pyruvate-lyase (carboxylating) (EC 2.2.1.6), encoded by 765105.8.802_6.peg.
- (S)-2-Aceto-2-hydroxybutanoate <-> (R)-3-Hydroxy-3-methyl-2-oxopentanoate in the cytosol. (S)-2-Aceto-2-hydroxybutanoate isomerase (EC 1.1.1.86, 5.4.99.3), encoded by (HMPREF9603_RS07125 or WP_002547174.1) or (HMPREF9603_RS07125 or WP_002547174.1).
- (R)-2,3-Dihydroxy-3-methylpentanoate + NADP+ <-> (R)-3-Hydroxy-3-methyl-2-oxopentanoate + H+ + NADPH in the cytosol. (R)-2,3-Dihydroxy-3-methylpentanoate:NADP+ oxidoreductase (EC 1.1.1.86), encoded by (HMPREF9603_RS07125 or WP_002547174.1) or (HMPREF9603_RS07125 or WP_002547174.1).
- (S)-2-Aceto-2-hydroxybutanoate + H+ + NADPH <-> (R)-2,3-Dihydroxy-3-methylpentanoate + NADP+ in the cytosol. ketol-acid reductoisomerase (2-Acetolactate) (EC 1.1.1.86), encoded by 765105.8.803.peg.
- H+ + Pyruvate + Thiamine diphosphate -> CO2 + Hydroxy ethyl Thiamin diphosphate in the cytosol. pyruvatethiamin diphosphate acetaldehydetransferase (EC 2.2.1.6), encoded by (unknown gene and HMPREF9603_RS12130) or HMPREF9603_RS05240 or (HMPREF9603_RS10220 and HMPREF9603_RS10225).
- (S)-2-Acetolactate + Thiamine diphosphate <-> Hydroxy ethyl Thiamin diphosphate + Pyruvate in the cytosol. 2-Acetolactate pyruvate-lyase (carboxylating) (EC 2.2.1.6), encoded by 765105.8.802_6.peg.
- S-Acetyldihydrolipoamide + Thiamine diphosphate -> Hydroxy ethyl Thiamin diphosphate + lipoamide in the cytosol. Lipoamide synthase (EC 1.2.4.1), encoded by HMPREF9603_RS05240 or (HMPREF9603_RS10225 and HMPREF9603_RS10220).
- 3-Carboxy-2-hydroxy-4-methylpentanoate + NAD+ <-> 3-Carboxy-4-methyl-2-oxopentanoate + H+ + NADH in the cytosol. 3-isopropylmalate dehydrogenase (EC 1.1.1.85), encoded by 765105.8.805.peg.
- 3-Carboxy-4-methyl-2-oxopentanoate + H+ -> 4-methyl-2-oxopentanoate + CO2 in the cytosol. 2-Oxo-4-methyl-3-carboxypentanoate decarboxylation (EC 1.1.1.85), no gene assigned.
- 3-Carboxy-2-hydroxy-4-methylpentanoate <-> 2-Isopropylmaleate + H2O in the cytosol. 3-isopropylmalate dehydratase (EC 4.2.1.33), encoded by 765105.8.812_15.peg or 765105.8.814_15.peg or 765105.8.815_16.peg.
- 2-Isopropylmaleate + H2O <-> 3-Carboxy-3-hydroxy-4-methylpentanoate in the cytosol. 2-isopropylmalate hydratase (EC 4.2.1.33), encoded by 765105.8.812_15.peg or 765105.8.814_15.peg or 765105.8.815_16.peg.
- (R)-2,3-Dihydroxy-3-methylbutanoate + NADP+ <-> (S)-2-Acetolactate + H+ + NADPH in the cytosol. ketol-acid reductoisomerase (2,3-dihydroxy-3-methylbutanoate) (EC 1.1.1.86), encoded by 765105.8.803.peg.
- (S)-2-Acetolactate <-> 2-Oxo-3-hydroxyisovalerate in the cytosol. (S)-2-Acetolactate isomerase (EC 5.4.99.3, 1.1.1.86), encoded by 765105.8.803.peg.
- (R)-2,3-Dihydroxy-3-methylbutanoate + NADP+ <-> 2-Oxo-3-hydroxyisovalerate + H+ + NADPH in the cytosol. ketol-acid reductoisomerase (2,3-dihydroxy-3-methylbutanoate) (EC 1.1.1.86), encoded by 765105.8.803.peg.
- H+ + (S)-methylmalonyl-CoA(5-) -> CO2 + Propanoyl-CoA in the cytosol. Methylmalonyl Coenzyme A Decarboxylase (EC 4.1.1.9), no gene assigned.
- L-erythro-3-Methylmalyl-CoA <-> H2O + H+ + Mesaconyl-CoA in the cytosol. (2R,3S)-2-methylmalyl-CoA hydro-lyase (2-methylfumaryl-CoA-forming), encoded by WP_002514902.1.
- 2-methyl-3-oxopropanoate + CoA + NAD+ -> CO2 + NADH + Propanoyl-CoA in the cytosol. methylmalonate-semialdehyde dehydrogenase (EC 1.2.1.27), encoded by HMPREF9603_RS00860.
- CoA + NAD+ + Propanal -> H+ + NADH + Propanoyl-CoA in the cytosol. methylmalonate-semialdehyde dehydrogenase (propanol) (EC 1.2.1.27), encoded by HMPREF9603_RS09450.
- CoA + 3-oxopropanoate + NAD+ -> Acetyl-CoA + CO2 + NADH in the cytosol. methylmalonate-semialdehyde dehydrogenase (malonic semialdehyde) (EC 1.2.1.27), encoded by HMPREF9603_RS00860.
- H+ + L-valine <-> CO2 + Isobutylamine in the cytosol. L-Valine carboxy-lyase, encoded by WP_002514324.1.

Subsystem: Valine, leucine, and isoleucine metabolism